One subsystem of AGORA2 Escherichia coli S88, a genome-scale metabolic model of Escherichia coli S88, version 2.01: 1131 reactions (part 3 of 6).

- crotonobetaine [extracellular space] <=> crotonobetaine [periplasm]. crotonobetaine diffusion extracellular to periplasm, no gene assigned.
- crotonobetaine [cytosol] => crotonobetaine [periplasm]. Crotonobetaine transport, periplasmatic, no gene assigned.
- Cu2+ [extracellular space] <=> Cu2+ [periplasm]. Cu2+ diffusion extracellular to periplasm, no gene assigned.
- ATP [cytosol] + Cu2+ [periplasm] + H2O [cytosol] => ADP [cytosol] + Cu2+ [cytosol] + H+ [cytosol] + phosphate [cytosol]. Copper transport via ABC system, periplasmatic, no gene assigned.
- ATP [cytosol] + Cu2+ [cytosol] + H2O [cytosol] => ADP [cytosol] + Cu2+ [periplasm] + H+ [cytosol] + phosphate [cytosol]. Copper export via ATPase, periplasmatic, no gene assigned.
- cerivastatin-M1-glucuronide [extracellular space] <=> cerivastatin-M1-glucuronide [periplasm]. cerivastatin-M1-glucuronide diffusion extracellular to periplasm, no gene assigned.
- cerivastatin-M1-glucuronide [periplasm] + H+ [periplasm] => cerivastatin-M1-glucuronide [cytosol] + H+ [cytosol]. Glucuronate transport in via proton symport cerivastatin-M1-glucuronide, periplasmatic, no gene assigned.
- cerivastatin-M23-glucuronide [extracellular space] <=> cerivastatin-M23-glucuronide [periplasm]. cerivastatin-M23-glucuronide diffusion extracellular to periplasm, no gene assigned.
- cerivastatin-M23-glucuronide [periplasm] + H+ [periplasm] => cerivastatin-M23-glucuronide [cytosol] + H+ [cytosol]. Glucuronate transport in via proton symport cerivastatin-M23-glucuronide, periplasmatic, no gene assigned.
- Cytidine [extracellular space] <=> Cytidine [periplasm]. Cytidine diffusion extracellular to periplasm, no gene assigned.
- Cytidine [periplasm] + H+ [periplasm] <=> Cytidine [cytosol] + H+ [cytosol]. Cytidine Transport in via Proton Symport, Reversible, periplasmatic, no gene assigned.
- Deaminated Amiodarone Glucuronide (M14) [extracellular space] <=> Deaminated Amiodarone Glucuronide (M14) [periplasm]. Deaminated Amiodarone Glucuronide (M14) diffusion extracellular to periplasm, no gene assigned.
- Deaminated Amiodarone Glucuronide (M14) [periplasm] + H+ [periplasm] => Deaminated Amiodarone Glucuronide (M14) [cytosol] + H+ [cytosol]. Glucuronate transport in via proton symport Deaminated Amiodarone Glucuronide (M14), periplasmatic, no gene assigned.
- Deaminated Amiodarone (M5) [cytosol] => Deaminated Amiodarone (M5) [periplasm]. beta-glucuronidase reaction product export Deaminated Amiodarone (M5), periplasmatic, no gene assigned.
- Deaminated Amiodarone (M5) [extracellular space] <=> Deaminated Amiodarone (M5) [periplasm]. Deaminated Amiodarone (M5) diffusion extracellular to periplasm, no gene assigned.
- 2-deoxyadenosine [extracellular space] <=> 2-deoxyadenosine [periplasm]. 2-deoxyadenosine diffusion extracellular to periplasm, no gene assigned.
- 2-deoxyadenosine [periplasm] + H+ [periplasm] <=> 2-deoxyadenosine [cytosol] + H+ [cytosol]. deoxyadenosine transport in via proton symport reversible, periplasmatic, no gene assigned.
- Diclofenac Acyl Glucuronide [extracellular space] <=> Diclofenac Acyl Glucuronide [periplasm]. Diclofenac Acyl Glucuronide diffusion extracellular to periplasm, no gene assigned.
- Diclofenac Acyl Glucuronide [periplasm] + H+ [periplasm] => Diclofenac Acyl Glucuronide [cytosol] + H+ [cytosol]. Glucuronate transport in via proton symport Diclofenac Acyl Glucuronide, periplasmatic, no gene assigned.
- Diclofenac [cytosol] => Diclofenac [periplasm]. beta-glucuronidase reaction product export Diclofenac, periplasmatic, no gene assigned.
- Diclofenac [extracellular space] <=> Diclofenac [periplasm]. Diclofenac diffusion extracellular to periplasm, no gene assigned.
- Deoxycytidine [extracellular space] <=> Deoxycytidine [periplasm]. Deoxycytidine diffusion extracellular to periplasm, no gene assigned.
- Deoxycytidine [periplasm] + H+ [periplasm] <=> Deoxycytidine [cytosol] + H+ [cytosol]. deoxycytidine transport in via proton symport reversible, periplasmatic, no gene assigned.
- Di-N-Desethylamiodarone Glucuronide Conjugate (DDEA_Glc) [extracellular space] <=> Di-N-Desethylamiodarone Glucuronide Conjugate (DDEA_Glc) [periplasm]. Di-N-Desethylamiodarone Glucuronide Conjugate (DDEA_Glc)  diffusion extracellular to periplasm, no gene assigned.
- Di-N-Desethylamiodarone Glucuronide Conjugate (DDEA_Glc) [periplasm] + H+ [periplasm] => Di-N-Desethylamiodarone Glucuronide Conjugate (DDEA_Glc) [cytosol] + H+ [cytosol]. Glucuronate transport in via proton symport Di-N-Desethylamiodarone Glucuronide Conjugate (DDEA_Glc), periplasmatic, no gene assigned.
- Di-N-Desethylamiodarone (DDEA) [cytosol] => Di-N-Desethylamiodarone (DDEA) [periplasm]. beta-glucuronidase reaction product export Di-N-Desethylamiodarone (DDEA), periplasmatic, no gene assigned.
- Di-N-Desethylamiodarone (DDEA) [extracellular space] <=> Di-N-Desethylamiodarone (DDEA) [periplasm]. Di-N-Desethylamiodarone (DDEA)  diffusion extracellular to periplasm, no gene assigned.
- Desmethylastemozole Glucuronide [extracellular space] <=> Desmethylastemozole Glucuronide [periplasm]. Desmethylastemozole Glucuronide diffusion extracellular to periplasm, no gene assigned.
- Desmethylastemozole Glucuronide [periplasm] + H+ [periplasm] => Desmethylastemozole Glucuronide [cytosol] + H+ [cytosol]. Glucuronate transport in via proton symport Desmethylastemozole Glucuronide, periplasmatic, no gene assigned.
- Desmethylastemizole [cytosol] => Desmethylastemizole [periplasm]. beta-glucuronidase reaction product export Desmethylastemizole, periplasmatic, no gene assigned.
- Desmethylastemizole [extracellular space] <=> Desmethylastemizole [periplasm]. Desmethylastemizole diffusion extracellular to periplasm, no gene assigned.
- Gemcitabine [extracellular space] <=> Gemcitabine [periplasm]. Gemcitabine diffusion extracellular to periplasm, no gene assigned.
- Gemcitabine + H2O + H+ => 2,2-Difluorodeoxyuridine + Ammonium in the periplasm. Cytidine Deaminase (Gemcitabine), periplasmatic, no gene assigned.
- 2,2-Difluorodeoxyuridine [extracellular space] <=> 2,2-Difluorodeoxyuridine [periplasm]. 2,2-Difluorodeoxyuridine diffusion extracellular to periplasm, no gene assigned.
- Deoxyguanosine [extracellular space] <=> Deoxyguanosine [periplasm]. Deoxyguanosine diffusion extracellular to periplasm, no gene assigned.
- Deoxyguanosine [periplasm] + H+ [periplasm] => Deoxyguanosine [cytosol] + H+ [cytosol]. deoxyguanosine transport in via proton symport, periplasmatic, no gene assigned.
- 5,6-Dihydro-5-fluorouracil [extracellular space] <=> 5,6-Dihydro-5-fluorouracil [periplasm]. 5,6-Dihydro-5-fluorouracil diffusion extracellular to periplasm, no gene assigned.
- 5,6-Dihydro-5-fluorouracil [periplasm] <=> 5,6-Dihydro-5-fluorouracil [cytosol]. 5,6-Dihydro 5-Fluoro Uracil Transport via Faciliated Diffusion, periplasmatic, no gene assigned.
- Digoxin 16-Glucuronide [extracellular space] <=> Digoxin 16-Glucuronide [periplasm]. Digoxin 16-Glucuronide diffusion extracellular to periplasm, no gene assigned.
- Digoxin 16-Glucuronide [periplasm] + H+ [periplasm] => Digoxin 16-Glucuronide [cytosol] + H+ [cytosol]. Glucuronate transport in via proton symport Digoxin 16-Glucuronide, periplasmatic, no gene assigned.
- Digoxin [cytosol] => Digoxin [periplasm]. beta-glucuronidase reaction product export Digoxin, periplasmatic, no gene assigned.
- Digoxin [extracellular space] <=> Digoxin [periplasm]. Digoxin diffusion extracellular to periplasm, no gene assigned.
- Deoxyinosine [extracellular space] <=> Deoxyinosine [periplasm]. Deoxyinosine diffusion extracellular to periplasm, no gene assigned.
- Deoxyinosine [periplasm] + H+ [periplasm] => Deoxyinosine [cytosol] + H+ [cytosol]. deoxyinosine transport in via proton symport, periplasmatic, no gene assigned.
- Deleobuvir Glucuronide [extracellular space] <=> Deleobuvir Glucuronide [periplasm]. Deleobuvir Glucuronide diffusion extracellular to periplasm, no gene assigned.
- Deleobuvir Glucuronide [periplasm] + H+ [periplasm] => Deleobuvir Glucuronide [cytosol] + H+ [cytosol]. Glucuronate transport in via proton symport Deleobuvir Glucuronide, periplasmatic, no gene assigned.
- Deleobuvir [cytosol] => Deleobuvir [periplasm]. beta-glucuronidase reaction product export Deleobuvir, periplasmatic, no gene assigned.
- Deleobuvir [extracellular space] <=> Deleobuvir [periplasm]. Deleobuvir diffusion extracellular to periplasm, no gene assigned.
- Dimethylamine [extracellular space] <=> Dimethylamine [periplasm]. Dimethylamine diffusion extracellular to periplasm, no gene assigned.
- Dimethylamine [periplasm] + H+ [periplasm] <=> Dimethylamine [cytosol] + H+ [cytosol]. Dimethylamine transport via proton symport, reversible, periplasmatic, no gene assigned.
- Dimethyl sulfoxide [extracellular space] <=> Dimethyl sulfoxide [periplasm]. Dimethyl sulfoxide diffusion extracellular to periplasm, no gene assigned.
- Dimethyl sulfide [extracellular space] <=> Dimethyl sulfide [periplasm]. Dimethyl sulfide diffusion extracellular to periplasm, no gene assigned.
- 5-O-Desmethyl Donepezil [cytosol] => 5-O-Desmethyl Donepezil [periplasm]. beta-glucuronidase reaction product export 5-O-Desmethyl Donepezil, periplasmatic, no gene assigned.
- 5-O-Desmethyl Donepezil [extracellular space] <=> 5-O-Desmethyl Donepezil [periplasm]. 5-O-Desmethyl Donepezil diffusion extracellular to periplasm, no gene assigned.
- 6-O-Desmethyldonepezil [cytosol] => 6-O-Desmethyldonepezil [periplasm]. beta-glucuronidase reaction product export 6-O-Desmethyldonepezil, periplasmatic, no gene assigned.
- 6-O-Desmethyldonepezil [extracellular space] <=> 6-O-Desmethyldonepezil [periplasm]. 6-O-Desmethyldonepezil diffusion extracellular to periplasm, no gene assigned.
- Donepezil Metabolite M11 [extracellular space] <=> Donepezil Metabolite M11 [periplasm]. Donepezil Metabolite M11 diffusion extracellular to periplasm, no gene assigned.
- Donepezil Metabolite M11 [periplasm] + H+ [periplasm] => Donepezil Metabolite M11 [cytosol] + H+ [cytosol]. Glucuronate transport in via proton symport Donepezil Metabolite M11, periplasmatic, no gene assigned.
- Donepezil Metabolite M12 [extracellular space] <=> Donepezil Metabolite M12 [periplasm]. Donepezil Metabolite M12 diffusion extracellular to periplasm, no gene assigned.
- Donepezil Metabolite M12 [periplasm] + H+ [periplasm] => Donepezil Metabolite M12 [cytosol] + H+ [cytosol]. Glucuronate transport in via proton symport Donepezil Metabolite M12, periplasmatic, no gene assigned.
- Donepezil Metabolite M13 [extracellular space] <=> Donepezil Metabolite M13 [periplasm]. Donepezil Metabolite M13 diffusion extracellular to periplasm, no gene assigned.
- Donepezil Metabolite M13 [periplasm] + H+ [periplasm] => Donepezil Metabolite M13 [cytosol] + H+ [cytosol]. Glucuronate transport in via proton symport Donepezil Metabolite M13, periplasmatic, no gene assigned.
- Donepezil Metabolite M14 [extracellular space] <=> Donepezil Metabolite M14 [periplasm]. Donepezil Metabolite M14 diffusion extracellular to periplasm, no gene assigned.
- Donepezil Metabolite M14 [periplasm] + H+ [periplasm] => Donepezil Metabolite M14 [cytosol] + H+ [cytosol]. Glucuronate transport in via proton symport Donepezil Metabolite M14, periplasmatic, no gene assigned.
- Donepezil Metabolite M9 [cytosol] => Donepezil Metabolite M9 [periplasm]. beta-glucuronidase reaction product export Donepezil Metabolite M9, periplasmatic, no gene assigned.
- Donepezil Metabolite M9 [extracellular space] <=> Donepezil Metabolite M9 [periplasm]. Donepezil Metabolite M9 diffusion extracellular to periplasm, no gene assigned.
- Etravarine Dihydroxylated Glucuronide [extracellular space] <=> Etravarine Dihydroxylated Glucuronide [periplasm]. Etravarine Dihydroxylated Glucuronide diffusion extracellular to periplasm, no gene assigned.
- Etravarine Dihydroxylated Glucuronide [periplasm] + H+ [periplasm] => Etravarine Dihydroxylated Glucuronide [cytosol] + H+ [cytosol]. Glucuronate transport in via proton symport Etravarine Dihydroxylated Glucuronide, periplasmatic, no gene assigned.
- Etravarine Dihydroxylated (M4, M5, M6) [cytosol] => Etravarine Dihydroxylated (M4, M5, M6) [periplasm]. beta-glucuronidase reaction product export Etravarine Dihydroxylated (M4  M5  M6), periplasmatic, no gene assigned.
- Etravarine Dihydroxylated (M4, M5, M6) [extracellular space] <=> Etravarine Dihydroxylated (M4, M5, M6) [periplasm]. Etravarine Dihydroxylated (M4, M5, M6) diffusion extracellular to periplasm, no gene assigned.
- Dihydroxyvoriconazole Glucuronide [extracellular space] <=> Dihydroxyvoriconazole Glucuronide [periplasm]. Dihydroxyvoriconazole Glucuronide diffusion extracellular to periplasm, no gene assigned.
- Dihydroxyvoriconazole Glucuronide [periplasm] + H+ [periplasm] => Dihydroxyvoriconazole Glucuronide [cytosol] + H+ [cytosol]. Glucuronate transport in via proton symport Dihydroxyvoriconazole Glucuronide, periplasmatic, no gene assigned.
- Dihydroxyvoriconazole [cytosol] => Dihydroxyvoriconazole [periplasm]. beta-glucuronidase reaction product export Dihydroxyvoriconazole, periplasmatic, no gene assigned.
- Dihydroxyvoriconazole [extracellular space] <=> Dihydroxyvoriconazole [periplasm]. Dihydroxyvoriconazole diffusion extracellular to periplasm, no gene assigned.
- 2-deoxy-D-ribose [extracellular space] <=> 2-deoxy-D-ribose [periplasm]. 2-deoxy-D-ribose diffusion extracellular to periplasm, no gene assigned.
- ATP [cytosol] + 2-deoxy-D-ribose [periplasm] + H2O [cytosol] => ADP [cytosol] + 2-deoxy-D-ribose [cytosol] + H+ [cytosol] + phosphate [cytosol]. Deoxyribose transport via ABC system, periplasmatic, no gene assigned.
- Deoxyuridine [extracellular space] <=> Deoxyuridine [periplasm]. Deoxyuridine diffusion extracellular to periplasm, no gene assigned.
- Deoxyuridine [periplasm] + H+ [periplasm] => Deoxyuridine [cytosol] + H+ [cytosol]. deoxyuridine transport in via proton symport, periplasmatic, no gene assigned.
- Dextrorphan O-Glucuronide [extracellular space] <=> Dextrorphan O-Glucuronide [periplasm]. Dextrorphan O-Glucuronide diffusion extracellular to periplasm, no gene assigned.
- Dextrorphan O-Glucuronide [periplasm] + H+ [periplasm] => Dextrorphan O-Glucuronide [cytosol] + H+ [cytosol]. Glucuronate transport in via proton symport Dextrorphan O-Glucuronide, periplasmatic, no gene assigned.
- Dextrorphan [cytosol] => Dextrorphan [periplasm]. beta-glucuronidase reaction product export Dextrorphan, periplasmatic, no gene assigned.
- Dextrorphan [extracellular space] <=> Dextrorphan [periplasm]. Dextrorphan diffusion extracellular to periplasm, no gene assigned.
- Efavirenz Glucuronide [extracellular space] <=> Efavirenz Glucuronide [periplasm]. Efavirenz Glucuronide diffusion extracellular to periplasm, no gene assigned.
- Efavirenz Glucuronide [periplasm] + H+ [periplasm] => Efavirenz Glucuronide [cytosol] + H+ [cytosol]. Glucuronate transport in via proton symport Efavirenz Glucuronide, periplasmatic, no gene assigned.
- Efavirenz [cytosol] => Efavirenz [periplasm]. beta-glucuronidase reaction product export Efavirenz, periplasmatic, no gene assigned.
- Efavirenz [extracellular space] <=> Efavirenz [periplasm]. Efavirenz diffusion extracellular to periplasm, no gene assigned.
- Eltrombopag Glucuronide (M2) [extracellular space] <=> Eltrombopag Glucuronide (M2) [periplasm]. Eltrombopag Glucuronide (M2) diffusion extracellular to periplasm, no gene assigned.
- Eltrombopag Glucuronide (M2) [periplasm] + H+ [periplasm] => Eltrombopag Glucuronide (M2) [cytosol] + H+ [cytosol]. Glucuronate transport in via proton symport Eltrombopag Glucuronide (M2), periplasmatic, no gene assigned.
- Eltrombopag M3 (Glucuronide Conjugate) [extracellular space] <=> Eltrombopag M3 (Glucuronide Conjugate) [periplasm]. Eltrombopag M3 (Glucuronide Conjugate) diffusion extracellular to periplasm, no gene assigned.
- Eltrombopag M3 (Glucuronide Conjugate) [periplasm] + H+ [periplasm] => Eltrombopag M3 (Glucuronide Conjugate) [cytosol] + H+ [cytosol]. Glucuronate transport in via proton symport Eltrombopag M3 (Glucuronide Conjugate), periplasmatic, no gene assigned.
- Eltrombopag M4 (Glucuronide Conjugate) [extracellular space] <=> Eltrombopag M4 (Glucuronide Conjugate) [periplasm]. Eltrombopag M4 (Glucuronide Conjugate) diffusion extracellular to periplasm, no gene assigned.
- Eltrombopag M4 (Glucuronide Conjugate) [periplasm] + H+ [periplasm] => Eltrombopag M4 (Glucuronide Conjugate) [cytosol] + H+ [cytosol]. Glucuronate transport in via proton symport Eltrombopag M4 (Glucuronide Conjugate), periplasmatic, no gene assigned.
- Eltrombopag [cytosol] => Eltrombopag [periplasm]. beta-glucuronidase reaction product export Eltrombopag, periplasmatic, no gene assigned.
- Eltrombopag [extracellular space] <=> Eltrombopag [periplasm]. Eltrombopag diffusion extracellular to periplasm, no gene assigned.
- 17beta-estradiol 3-glucosiduronic acid [extracellular space] <=> 17beta-estradiol 3-glucosiduronic acid [periplasm]. 17beta-estradiol 3-glucosiduronic acid diffusion extracellular to periplasm, no gene assigned.
- 17beta-estradiol 3-glucosiduronic acid [periplasm] + H+ [periplasm] => 17beta-estradiol 3-glucosiduronic acid [cytosol] + H+ [cytosol]. Glucuronate transport in via proton symport estradiol-17-glucuronide, periplasmatic, no gene assigned.
- Estradiol c [cytosol] => Estradiol c [periplasm]. beta-glucuronidase reaction product export estradiol, periplasmatic, no gene assigned.
- Estradiol c [extracellular space] <=> Estradiol c [periplasm]. estradiol diffusion extracellular to periplasm, no gene assigned.
- 16-Glucuronide-estriol [extracellular space] <=> 16-Glucuronide-estriol [periplasm]. 16-Glucuronide-estriol diffusion extracellular to periplasm, no gene assigned.
- 16-Glucuronide-estriol [periplasm] + H+ [periplasm] => 16-Glucuronide-estriol [cytosol] + H+ [cytosol]. Glucuronate transport in via proton symport estriol-16-glucuronide, periplasmatic, no gene assigned.
- Estriol c [cytosol] => Estriol c [periplasm]. beta-glucuronidase reaction product export estriol, periplasmatic, no gene assigned.
- Estriol c [extracellular space] <=> Estriol c [periplasm]. estriol diffusion extracellular to periplasm, no gene assigned.
- estrone 3-glucosiduronic acid [extracellular space] <=> estrone 3-glucosiduronic acid [periplasm]. estrone 3-glucosiduronic acid diffusion extracellular to periplasm, no gene assigned.
- estrone 3-glucosiduronic acid [periplasm] + H+ [periplasm] => estrone 3-glucosiduronic acid [cytosol] + H+ [cytosol]. Glucuronate transport in via proton symport Estrone-3-glucuronide, periplasmatic, no gene assigned.
- Estrone cytosol [extracellular space] <=> Estrone cytosol [periplasm]. estrone diffusion extracellular to periplasm, no gene assigned.
- Estrone cytosol [cytosol] => Estrone cytosol [periplasm]. beta-glucuronidase reaction product export estrone, periplasmatic, no gene assigned.
- Ethanolamine [extracellular space] <=> Ethanolamine [periplasm]. etha[c] diffusion extracellular to periplasm, no gene assigned.
- Ethanolamine [periplasm] + H+ [periplasm] => Ethanolamine [cytosol] + H+ [cytosol]. Ethanolamine transport in via proton symport, periplasmatic, no gene assigned.
- ethanesulfonate [extracellular space] <=> ethanesulfonate [periplasm]. ethanesulfonate diffusion extracellular to periplasm, no gene assigned.
- ATP [cytosol] + ethanesulfonate [periplasm] + H2O [cytosol] => ADP [cytosol] + ethanesulfonate [cytosol] + H+ [cytosol] + phosphate [cytosol]. ethanesulfonate transport via ABC system, periplasmatic, no gene assigned.
- Ethanol [extracellular space] <=> Ethanol [periplasm]. ethanol diffusion extracellular to periplasm, no gene assigned.
- Ethanol [periplasm] + H+ [periplasm] <=> Ethanol [cytosol] + H+ [cytosol]. ethanol reversible transport via proton symport, periplasmatic, no gene assigned.
- Ezetimibe Glucuronide [extracellular space] <=> Ezetimibe Glucuronide [periplasm]. Ezetimibe Glucuronide diffusion extracellular to periplasm, no gene assigned.
- Ezetimibe Glucuronide [periplasm] + H+ [periplasm] => Ezetimibe Glucuronide [cytosol] + H+ [cytosol]. Glucuronate transport in via proton symport Ezetimibe Glucuronide, periplasmatic, no gene assigned.
- Ezetimibe [cytosol] => Ezetimibe [periplasm]. beta-glucuronidase reaction product export Ezetimibe, periplasmatic, no gene assigned.
- Ezetimibe [extracellular space] <=> Ezetimibe [periplasm]. Ezetimibe diffusion extracellular to periplasm, no gene assigned.
- formaldehyde [extracellular space] <=> formaldehyde [periplasm]. formaldehyde diffusion extracellular to periplasm, no gene assigned.
- formaldehyde [periplasm] <=> formaldehyde [cytosol]. Free Diffusion, periplasmatic, no gene assigned.
- 5-Fluorocytosine [extracellular space] <=> 5-Fluorocytosine [periplasm]. 5-Fluorocytosine diffusion extracellular to periplasm, no gene assigned.
- 5-Fluorocytosine [periplasm] <=> 5-Fluorocytosine [cytosol]. 5-fluorocytosine transport via Faciliated Diffusion, periplasmatic, no gene assigned.
- Fe2+ [extracellular space] <=> Fe2+ [periplasm]. Fe2+ diffusion extracellular to periplasm, no gene assigned.
- ATP [cytosol] + Fe2+ [periplasm] + H2O [cytosol] => ADP [cytosol] + Fe2+ [cytosol] + H+ [cytosol] + phosphate [cytosol]. iron (II) transport via ABC system, periplasmatic, no gene assigned.
- Fe3+ [extracellular space] <=> Fe3+ [periplasm]. Fe3+ diffusion extracellular to periplasm, no gene assigned.
- ATP [cytosol] + Fe3+ [periplasm] + H2O [cytosol] => ADP [cytosol] + Fe3+ [cytosol] + H+ [cytosol] + phosphate [cytosol]. iron (III) transport via ABC system, periplasmatic (EC 3.6.3.30), no gene assigned.
- Fe3+ [periplasm] => Fe3+ [cytosol]. iron III transport, periplasmatic, no gene assigned.
- Ferrichrome [extracellular space] <=> Ferrichrome [periplasm]. Ferrichrome diffusion extracellular to periplasm, no gene assigned.
- ATP [cytosol] + Ferrichrome [periplasm] + H2O [cytosol] => ADP [cytosol] + Ferrichrome [cytosol] + H+ [cytosol] + phosphate [cytosol]. Ferrichrome transport via ABC module, periplasmatic (EC 3.6.3.34), no gene assigned.
- Folate [cytosol] => Folate [periplasm]. Folate secretion, periplasmatic, no gene assigned.
- Folate [extracellular space] <=> Folate [periplasm]. Folate diffusion extracellular to periplasm, no gene assigned.
- Formate [extracellular space] <=> Formate [periplasm]. Formate diffusion extracellular to periplasm, no gene assigned.
- Formate [periplasm] + H+ [periplasm] <=> Formate [cytosol] + H+ [cytosol]. formate transport in via proton symport, periplasmatic, no gene assigned.
- D-Fructuronate [extracellular space] <=> D-Fructuronate [periplasm]. D-Fructuronate diffusion extracellular to periplasm, no gene assigned.
- D-Fructuronate [periplasm] + H+ [periplasm] <=> D-Fructuronate [cytosol] + H+ [cytosol]. D-fructuronate transport via proton symport, reversible, periplasmatic, no gene assigned.
- D-Fructose [extracellular space] <=> D-Fructose [periplasm]. D-Fructose diffusion extracellular to periplasm, no gene assigned.
- D-Fructose [periplasm] + Phosphoenolpyruvate [cytosol] => D-Fructose 1-phosphate [cytosol] + Pyruvate [cytosol]. D-fructose transport via PEP:Pyr PTS, periplasmatic, no gene assigned.
- L-Fucose 1-phosphate [extracellular space] <=> L-Fucose 1-phosphate [periplasm]. L-Fucose 1-phosphate diffusion extracellular to periplasm, no gene assigned.
- L-Fucose 1-phosphate [periplasm] + 2 phosphate [cytosol] <=> L-Fucose 1-phosphate [cytosol] + 2 phosphate [periplasm]. Fucose 1-phosphate transport via phosphate antiport, periplasmatic, no gene assigned.
- Fumarate [extracellular space] <=> Fumarate [periplasm]. Fumarate diffusion extracellular to periplasm, no gene assigned.
- Fumarate [periplasm] + 2 H+ [periplasm] => Fumarate [cytosol] + 2 H+ [cytosol]. Fumarate transport via proton symport (2 H), periplasmatic, no gene assigned.
- Fumarate [cytosol] <=> Fumarate [periplasm]. Fumarate transport via diffusion, periplasmatic, no gene assigned.
- Fumarate [periplasm] + H+ [periplasm] => Fumarate [cytosol] + H+ [cytosol]. fumarate irreversible transport via symport, periplasmatic, no gene assigned.
- fluvstatin-glucuronide [extracellular space] <=> fluvstatin-glucuronide [periplasm]. fluvstatin-glucuronide diffusion extracellular to periplasm, no gene assigned.
- fluvstatin-glucuronide [periplasm] + H+ [periplasm] => fluvstatin-glucuronide [cytosol] + H+ [cytosol]. Glucuronate transport in via proton symport fluvstatin-glucuronide, periplasmatic, no gene assigned.
- des-isopropyl-dihydro-fluvastatin-tetranor-glucuronide [extracellular space] <=> des-isopropyl-dihydro-fluvastatin-tetranor-glucuronide [periplasm]. des-isopropyl-dihydro-fluvastatin-tetranor-glucuronide diffusion extracellular to periplasm, no gene assigned.
- des-isopropyl-dihydro-fluvastatin-tetranor-glucuronide [periplasm] + H+ [periplasm] => des-isopropyl-dihydro-fluvastatin-tetranor-glucuronide [cytosol] + H+ [cytosol]. Glucuronate transport in via proton symport des-isopropyl-dihydro-fluvastatin-tetranor-glucuronide, periplasmatic, no gene assigned.
- des-isopropyl-dihydro-fluvastatin-tetranor [cytosol] => des-isopropyl-dihydro-fluvastatin-tetranor [periplasm]. beta-glucuronidase reaction product export des-isopropyl-dihydro-fluvastatin-tetranor, periplasmatic, no gene assigned.
- des-isopropyl-dihydro-fluvastatin-tetranor [extracellular space] <=> des-isopropyl-dihydro-fluvastatin-tetranor [periplasm]. des-isopropyl-dihydro-fluvastatin-tetranor diffusion extracellular to periplasm, no gene assigned.
- fluvastatin [cytosol] => fluvastatin [periplasm]. beta-glucuronidase reaction product export fluvastatin, periplasmatic, no gene assigned.
- fluvastatin [extracellular space] <=> fluvastatin [periplasm]. fluvastatin diffusion extracellular to periplasm, no gene assigned.
- D-Glucose 6-phosphate [extracellular space] <=> D-Glucose 6-phosphate [periplasm]. D-Glucose 6-phosphate diffusion extracellular to periplasm, no gene assigned.
- D-Glucose 6-phosphate [periplasm] + 2 phosphate [cytosol] => D-Glucose 6-phosphate [cytosol] + 2 phosphate [periplasm]. Glucose-6-phosphate transport via phosphate antiport, periplasmatic, no gene assigned.
- D-Galactonate [extracellular space] <=> D-Galactonate [periplasm]. D-Galactonate diffusion extracellular to periplasm, no gene assigned.
- D-Galactonate [periplasm] + H+ [periplasm] <=> D-Galactonate [cytosol] + H+ [cytosol]. D-galactonate transport via proton symport, reversible, periplasmatic, no gene assigned.
- D-Galactarate [extracellular space] <=> D-Galactarate [periplasm]. D-Galactarate diffusion extracellular to periplasm, no gene assigned.
- D-Galactarate [periplasm] + H+ [periplasm] <=> D-Galactarate [cytosol] + H+ [cytosol]. galactarate transport in via proton symport, periplasmatic, no gene assigned.
- galactitol [extracellular space] <=> galactitol [periplasm]. galactitol diffusion extracellular to periplasm, no gene assigned.
- galactitol [periplasm] + Phosphoenolpyruvate [cytosol] => Galactitol 1-phosphate [cytosol] + Pyruvate [cytosol]. Galactitol transport via PEP:Pyr PTS, periplasmatic, no gene assigned.
- D-Galacturonate [cytosol] + H+ [cytosol] <=> D-Galacturonate [periplasm] + H+ [periplasm]. galacturonate transport in via proton symport, periplasmatic, no gene assigned.
- D-Galacturonate [extracellular space] <=> D-Galacturonate [periplasm]. D-Galacturonate diffusion extracellular to periplasm, no gene assigned.
- D-Galactose [extracellular space] <=> D-Galactose [periplasm]. D-Galactose diffusion extracellular to periplasm, no gene assigned.
- ATP [cytosol] + D-Galactose [periplasm] + H2O [cytosol] => ADP [cytosol] + D-Galactose [cytosol] + H+ [cytosol] + phosphate [cytosol]. D-galactose transport via ABC system, periplasmatic (EC 3.6.3.17), no gene assigned.
- D-Galactose [periplasm] <=> D-Galactose [cytosol]. Galactose Transport (Uniport), periplasmatic, no gene assigned.
- D-Galactose [periplasm] + 2 H+ [periplasm] => D-Galactose [cytosol] + 2 H+ [cytosol]. D-Galactose Transport via Proton Symport, periplasmatic, no gene assigned.
- D-Glucosamine [extracellular space] <=> D-Glucosamine [periplasm]. D-Glucosamine diffusion extracellular to periplasm, no gene assigned.
- D-Glucosamine [periplasm] + Phosphoenolpyruvate [cytosol] => D-Glucosamine 6-phosphate [cytosol] + Pyruvate [cytosol]. D-glucosamine transport via PEP:Pyr PTS, periplasmatic, no gene assigned.
- gamma-butyrobetaine [cytosol] => gamma-butyrobetaine [periplasm]. gamma-butyrobetaine transport, periplasmatic, no gene assigned.
- glucuronide-conjugate of 3-methoxy-acetaminophen [extracellular space] <=> glucuronide-conjugate of 3-methoxy-acetaminophen [periplasm]. glucuronide-conjugate of 3-methoxy-acetaminophen diffusion extracellular to periplasm, no gene assigned.
- glucuronide-conjugate of 3-methoxy-acetaminophen [periplasm] + H+ [periplasm] => glucuronide-conjugate of 3-methoxy-acetaminophen [cytosol] + H+ [cytosol]. Glucuronate transport in via proton symport glucuronide-conjugate of 3-methoxy-acetaminophen, periplasmatic, no gene assigned.
- D-gluconate [extracellular space] <=> D-gluconate [periplasm]. D-gluconate diffusion extracellular to periplasm, no gene assigned.
- D-gluconate [periplasm] + H+ [periplasm] <=> D-gluconate [cytosol] + H+ [cytosol]. D-gluconate transport via proton symport, reversible, periplasmatic, no gene assigned.
- D-glucarate(2-) [extracellular space] <=> D-glucarate(2-) [periplasm]. D-glucarate(2-) diffusion extracellular to periplasm, no gene assigned.
- D-glucarate(2-) [periplasm] + H+ [periplasm] <=> D-glucarate(2-) [cytosol] + H+ [cytosol]. glucarate transport in via proton symport, periplasmatic, no gene assigned.
- D-glucuronate [extracellular space] <=> D-glucuronate [periplasm]. D-glucuronate diffusion extracellular to periplasm, no gene assigned.
- D-glucuronate [periplasm] + H+ [periplasm] <=> D-glucuronate [cytosol] + H+ [cytosol]. glucuronate transport in via proton symport, periplasmatic, no gene assigned.
- D-glucose [extracellular space] <=> D-glucose [periplasm]. D-glucose diffusion extracellular to periplasm, no gene assigned.
- ATP [cytosol] + D-glucose [periplasm] + H2O [cytosol] => ADP [cytosol] + D-glucose [cytosol] + H+ [cytosol] + phosphate [cytosol]. D-glucose transport via ABC system, periplasmatic (EC 3.6.3.17), no gene assigned.
- D-glucose [periplasm] + Phosphoenolpyruvate [cytosol] => D-Glucose 6-phosphate [cytosol] + Pyruvate [cytosol]. D-glucose transport via PEP:Pyr PTS, periplasmatic, no gene assigned.
- L-glutamine [extracellular space] <=> L-glutamine [periplasm]. L-glutamine diffusion extracellular to periplasm, no gene assigned.
- ATP [cytosol] + L-glutamine [periplasm] + H2O [cytosol] => ADP [cytosol] + L-glutamine [cytosol] + H+ [cytosol] + phosphate [cytosol]. L-glutamine transport via ABC system, periplasmatic (EC 3.6.3.21), no gene assigned.
- L-glutamine [periplasm] + H+ [periplasm] <=> L-glutamine [cytosol] + H+ [cytosol]. L-glutamine reversible transport via proton symport, periplasmatic, no gene assigned.
- Galantamine Glucuronide [extracellular space] <=> Galantamine Glucuronide [periplasm]. Galantamine Glucuronide diffusion extracellular to periplasm, no gene assigned.
- Galantamine Glucuronide [periplasm] + H+ [periplasm] => Galantamine Glucuronide [cytosol] + H+ [cytosol]. Glucuronate transport in via proton symport Galantamine Glucuronide, periplasmatic, no gene assigned.
- Galantamine [cytosol] => Galantamine [periplasm]. beta-glucuronidase reaction product export Galantamine, periplasmatic, no gene assigned.
- Galantamine [extracellular space] <=> Galantamine [periplasm]. Galantamine diffusion extracellular to periplasm, no gene assigned.
- L-glutamate [extracellular space] <=> L-glutamate [periplasm]. L-glutamate diffusion extracellular to periplasm, no gene assigned.
- ATP [cytosol] + L-glutamate [periplasm] + H2O [cytosol] => ADP [cytosol] + L-glutamate [cytosol] + H+ [cytosol] + phosphate [cytosol]. L-glutamate transport via ABC system, periplasmatic (EC 3.6.3.21), no gene assigned.
- L-glutamate [periplasm] + H+ [periplasm] => L-glutamate [cytosol] + H+ [cytosol]. L-glutamate transport in via proton symport, periplasmatic, no gene assigned.
- L-glutamate [periplasm] + Sodium [periplasm] => L-glutamate [cytosol] + Sodium [cytosol]. Major Facilitator (Mfs) Tcdb:2.A.18.6.3, periplasmatic, no gene assigned.
- Glycyl-L-asparagine [extracellular space] <=> Glycyl-L-asparagine [periplasm]. Glycyl-L-asparagine diffusion extracellular to periplasm, no gene assigned.
- ATP [cytosol] + Glycyl-L-asparagine [periplasm] + H2O [cytosol] => ADP [cytosol] + Glycyl-L-asparagine [cytosol] + H+ [cytosol] + phosphate [cytosol]. Glycyl-L-asparagine transport via ABC system, periplasmatic, no gene assigned.
- Glycyl-L-aspartate [extracellular space] <=> Glycyl-L-aspartate [periplasm]. Glycyl-L-aspartate diffusion extracellular to periplasm, no gene assigned.
- ATP [cytosol] + Glycyl-L-aspartate [periplasm] + H2O [cytosol] => ADP [cytosol] + Glycyl-L-aspartate [cytosol] + H+ [cytosol] + phosphate [cytosol]. Glycyl-L-aspartate transport via ABC system, periplasmatic, no gene assigned.
- glycine betaine [extracellular space] <=> glycine betaine [periplasm]. glycine betaine diffusion extracellular to periplasm, no gene assigned.
- ATP [cytosol] + glycine betaine [periplasm] + H2O [cytosol] => ADP [cytosol] + glycine betaine [cytosol] + H+ [cytosol] + phosphate [cytosol]. Glycine betaine transport via ABC system, periplasmatic, no gene assigned.

Subsystem: Transport, periplasmatic